One subsystem of Path2Models BMID000000140762, a genome-scale metabolic model of Chlorobium phaeobacteroides (strain DSM 266): 57 reactions and 55 genes.
The model assigns no subsystems; reactions are grouped by the KEGG pathway of their KEGG reaction, so a group may be only a fragment of its pathway. Arrows are two-way because the pipeline did not curate directions.

- UDP + ADP <=> ATP + UMP(2-) in the intracellular. ATP:UMP phosphotransferase (EC 2.7.4.14, 2.7.4.22, 2.7.4.25, 2.7.4.4), encoded by Cpha266_2008 or Cpha266_0417 or MetaCyc_GHX4_2048_MONOMER or MetaCyc_GHX4_427_MONOMER.
- H2O + UMP(2-) <=> uridine + phosphate in the intracellular. Uridine 5'-monophosphate phosphohydrolase (EC 3.1.3.1, 3.1.3.2, 3.1.3.25, 3.1.3.31, 3.1.3.5, 3.1.4.16), encoded by Cpha266_2034.
- H(+) + ADP + UMP(2-) <=> uridine + ATP in the intracellular. ATP:uridine 5'-phosphotransferase (EC 2.7.1.48), no gene assigned.
- H(+) + H2O + cytidine <=> NH4(+) + uridine in the intracellular. Cytidine aminohydrolase (EC 3.5.4.5), no gene assigned.
- 2 H(+) + CTP(3-) + ADP + phosphate <=> UTP (3-) + NH4(+) + ATP in the intracellular. UTP:ammonia ligase (ADP-forming) (EC 6.3.4.2), encoded by Cpha266_2661.
- H(+) + H2O + dCMP(2-) <=> NH4(+) + dUMP in the intracellular. dCMP aminohydrolase (EC 3.5.4.12, 3.5.4.14), encoded by Cpha266_0943 or MetaCyc_GHX4_966_MONOMER or MetaCyc_GHX4_2541_MONOMER.
- H(+) + (6R)-5,10-methylenetetrahydrofolate + dUMP + NADPH <=> dTMP + NADP(+) + (6S)-5,6,7,8-tetrahydrofolate in the intracellular. 5,10-methylenetetrahydrofolate,NADPH:dUMP C-methyltransferase (EC 2.1.1.148), encoded by Cpha266_2031 or MetaCyc_GHX4_2071_MONOMER.
- dTDP + ADP <=> dTMP + ATP in the intracellular. ATP:dTMP phosphotransferase (EC 2.7.4.12, 2.7.4.9), encoded by Cpha266_1638 or MetaCyc_GHX4_1671_MONOMER.
- H2O + dTMP <=> thymidine + phosphate in the intracellular. Thymidylate 5'-phosphohydrolase (EC 3.1.3.35, 3.1.3.5), encoded by Cpha266_2034.
- H(+) + dTMP + ADP <=> ATP + thymidine in the intracellular. ATP:thymidine 5'-phosphotransferase (EC 2.7.1.21), no gene assigned.
- thymidine + phosphate <=> thymine + 2-deoxy-alpha-D-ribose 1-phosphate(2-) in the intracellular. thymidine:phosphate deoxy-alpha-D-ribosyltransferase (EC 2.4.2.2, 2.4.2.4), no gene assigned.
- 2'-deoxyuridine + phosphate <=> uracil + 2-deoxy-alpha-D-ribose 1-phosphate(2-) in the intracellular. deoxyuridine:orthophosphate 2-deoxy-D-ribosyltransferase (EC 2.4.2.1, 2.4.2.2, 2.4.2.23, 2.4.2.4), encoded by Cpha266_0702.
- H2O + pseudouridine 5'-phosphate(2-) <=> uracil + D-ribose 5-phosphate in the intracellular. uracil hydro-lyase (adding D-ribose 5-phosphate;pseudouridine-5'-phosphate-forming) (EC 3.2.-.-, 4.2.1.70), encoded by MetaCyc_GHX4_379_MONOMER.
- uracil + 5-phosphoribosyl diphosphate <=> diphosphate(3-) + UMP(2-) in the intracellular. UMP:diphosphate phospho-alpha-D-ribosyltransferase (EC 2.4.2.9), no gene assigned.
- orotate + 5-phosphoribosyl diphosphate <=> diphosphate(3-) + orotidine 5'-phosphate(3-) in the intracellular. Orotidine-5'-phosphate:diphosphate phospho-alpha-D-ribosyl-transferase (EC 2.4.2.10), encoded by Cpha266_2571 or MetaCyc_GHX4_2619_MONOMER.
- H(+) + orotidine 5'-phosphate(3-) <=> CO(2) + UMP(2-) in the intracellular. orotidine-5'-phosphate carboxy-lyase (UMP-forming) (EC 4.1.1.23), encoded by Cpha266_2677 or MetaCyc_GHX4_2730_MONOMER.
- H(+) + diphosphate(3-) + UMP(2-) <=> UTP (3-) + H2O in the intracellular. Uridine triphosphate pyrophosphohydrolase (EC 3.1.3.31, 3.1.4.1, 3.6.1.19, 3.6.1.23, 3.6.1.8, 3.6.1.9), encoded by Cpha266_0151 or Cpha266_0666.
- diphosphate(3-) + A 3'-phosphopolynucleotide <=> UTP (3-) + A 3'-phosphopolynucleotide in the intracellular. UTP:RNA uridylyltransferase (EC 2.7.7.48, 2.7.7.52, 2.7.7.6), encoded by Cpha266_0233 or Cpha266_0234 or Cpha266_2396.
- UDP + A 3'-phosphopolynucleotide <=> A 3'-phosphopolynucleotide + phosphate in the intracellular. polyribonucleotide:phosphate uridylyltransferase (EC 2.7.7.8), encoded by Cpha266_0552.
- A 3'-phosphopolynucleotide + CTP(3-) <=> diphosphate(3-) + A 3'-phosphopolynucleotide in the intracellular. CTP:RNA cytidylyltransferase (DNA-directed) (EC 2.7.7.48, 2.7.7.6), encoded by Cpha266_0233 or Cpha266_0234 or Cpha266_2396.
- CDP + A 3'-phosphopolynucleotide <=> A 3'-phosphopolynucleotide + phosphate in the intracellular. polyribonucleotide:phosphate cytidylyltransferase (EC 2.7.7.8), encoded by Cpha266_0552.
- diphosphate(3-) + DNA <=> dCTP(3-) + DNA in the intracellular. Deoxycytidine triphosphate:DNA deoxynucleotidyltransferase (DNA-directed) (EC 2.7.7.7), encoded by Cpha266_0002 or Cpha266_0536 or Cpha266_0587 or Cpha266_1195 or Cpha266_1576 or Cpha266_1652 or Cpha266_2304.
- H(+) + ATP + dCDP <=> dCTP(3-) + ADP in the intracellular. ATP:dCDP phosphotransferase (EC 2.7.4.6), encoded by Cpha266_2368 or MetaCyc_GHX4_2409_MONOMER.
- H(+) + H2O + dCTP(3-) <=> NH4(+) + dUTP(3-) in the intracellular. dCTP aminohydrolase (EC 3.5.4.13, 3.5.4.14), no gene assigned.
- H2O + dUTP(3-) <=> H(+) + diphosphate(3-) + dUMP in the intracellular. dUTP nucleotidohydrolase (EC 3.6.1.19, 3.6.1.23), encoded by Cpha266_0825 or Cpha266_0151 or Cpha266_0666 or MetaCyc_GHX4_841_MONOMER.
- dUDP + ADP <=> dUMP + ATP in the intracellular. ATP:dUMP phosphotransferase (EC 2.7.4.14, 2.7.4.22, 2.7.4.25, 2.7.4.4, 2.7.4.9, 2.7.4.-), encoded by Cpha266_1638.
- (6R)-5,10-methylenetetrahydrofolate + dUMP <=> dTMP + dihydrofolate(2-) in the intracellular. 5,10-Methylenetetrahydrofolate:dUMP C-methyltransferase (EC 2.1.1.45), no gene assigned.
- diphosphate(3-) + DNA <=> dTTP(3-) + DNA in the intracellular. deoxythymidine triphosphate:DNA deoxynucleotidyltransferase (DNA-directed) (EC 2.7.7.7), encoded by Cpha266_0002 or Cpha266_0536 or Cpha266_0587 or Cpha266_1195 or Cpha266_1576 or Cpha266_1652 or Cpha266_2304.
- H(+) + dTDP + ATP <=> dTTP(3-) + ADP in the intracellular. ATP:dTDP phosphotransferase (EC 2.7.4.6), encoded by Cpha266_2368 or MetaCyc_GHX4_2409_MONOMER.
- H(+) + ATP + dUDP <=> dUTP(3-) + ADP in the intracellular. ATP:dUDP phosphotransferase (EC 2.7.4.6), encoded by Cpha266_2368.
- H(+) + H2O + cytosine <=> NH4(+) + uracil in the intracellular. Cytosine aminohydrolase (EC 3.5.4.1), no gene assigned.
- uridine + phosphate <=> uracil + alpha-D-ribose 1-phosphate(2-) in the intracellular. Uridine:phosphate alpha-D-ribosyltransferase (EC 2.4.2.2, 2.4.2.3), no gene assigned.
- H(+) + UDP + ATP <=> UTP (3-) + ADP in the intracellular. ATP:UDP phosphotransferase (EC 2.7.4.6), encoded by Cpha266_2368 or MetaCyc_GHX4_2409_MONOMER.
- 2 H(+) + CTP(3-) + ADP + L-glutamate + phosphate <=> UTP (3-) + H2O + ATP + L-glutamine zwitterion in the intracellular. UTP:L-glutamine amido-ligase (ADP-forming) (EC 6.3.4.2), encoded by Cpha266_2661 or MetaCyc_GHX4_2714_MONOMER.
- H2O + 2 ATP + L-glutamine zwitterion + bicarbonate <=> 2 H(+) + carbamoyl phosphate(2-) + 2 ADP + L-glutamate + phosphate in the intracellular. hydrogen-carbonate:L-glutamine amido-ligase (ADP-forming, carbamate-phosphorylating) (EC 6.3.5.5), encoded by Cpha266_0530 or Cpha266_0599 or Cpha266_2459 or MetaCyc_GHX4_541_MONOMER or MetaCyc_GHX4_610_MONOMER or MetaCyc_GHX4_1090_MONOMER or MetaCyc_GHX4_2666_MONOMER or MetaCyc_GHX4_2501_MONOMER.
- H(+) + N-carbamoyl-L-aspartate(2-) + phosphate <=> carbamoyl phosphate(2-) + L-aspartate(1-) in the intracellular. carbamoyl-phosphate:L-aspartate carbamoyltransferase (EC 2.1.3.2), encoded by Cpha266_0719 or MetaCyc_GHX4_731_MONOMER.
- H(+) + H(+) + UDP + phosphate <=> UTP (3-) + H2O in the intracellular. UTP phosphohydrolase (EC 3.1.3.31, 3.1.3.8, 3.6.1.15, 3.6.1.28, 3.6.1.3, 3.6.1.39, 3.6.1.5, 3.6.1.6, 3.6.1.9, 3.6.3.44, 3.6.4.1, 3.6.4.12, 3.6.4.13, 3.6.4.2, 3.6.4.8, 3.6.4.9), no gene assigned.
- UDP + H2O <=> H(+) + UMP(2-) + phosphate in the intracellular. UDP phosphohydrolase (EC 3.1.3.31, 3.6.1.15, 3.6.1.22, 3.6.1.42, 3.6.1.5, 3.6.1.6, 3.6.1.9, 3.6.4.9), no gene assigned.
- H(+) + uridine + GTP <=> H(+) + GDP(2-) + UMP(2-) in the intracellular. GTP:uridine 5'-phosphotransferase (EC 2.7.1.48), no gene assigned.
- H(+) + cytidine + GTP <=> H(+) + GDP(2-) + CMP in the intracellular. GTP:cytidine 5'-phosphotransferase (EC 2.7.1.-, 2.7.1.48), no gene assigned.
- H(+) + thioredoxin disulfide + NADPH <=> thioredoxin + NADP(+) in the intracellular. NADPH:oxidized-thioredoxin oxidoreductase (EC 1.6.4.5, 1.8.1.9), encoded by Cpha266_1197 or Cpha266_1905 or MetaCyc_GHX4_1225_MONOMER.
- thioredoxin + UDP <=> thioredoxin disulfide + H2O + dUDP in the intracellular. 2'-Deoxyuridine 5'-diphosphate:oxidized-thioredoxin 2'-oxidoreductase (EC 1.17.4.1), encoded by Cpha266_1782.
- thioredoxin + CDP <=> thioredoxin disulfide + H2O + dCDP in the intracellular. 2'-Deoxycytidine diphosphate:oxidized-thioredoxin 2'-oxidoreductase (EC 1.17.4.1), encoded by Cpha266_1782 or MetaCyc_GHX4_1819_MONOMER.
- dCDP + ADP <=> dCMP(2-) + ATP in the intracellular. ATP:dCMP phosphotransferase (EC 2.7.4.14, 2.7.4.25, 2.7.4.-), encoded by Cpha266_0417 or MetaCyc_GHX4_427_MONOMER.
- H2O + dCMP(2-) <=> 2'-deoxycytidine + phosphate in the intracellular. 2'-Deoxycytidine 5'-monophosphate phosphohydrolase (EC 3.1.3.-, 3.1.3.5), encoded by Cpha266_2034.
- H2O + dCDP <=> H(+) + dCMP(2-) + phosphate in the intracellular. dCDP nucleotidohydrolase (EC 3.6.1.12, 3.6.1.15, 3.6.1.19, 3.6.1.6, 3.6.1.9), encoded by Cpha266_0417.
- orotate + succinate(2-) <=> (S)-dihydroorotate + fumarate(2-) in the intracellular. (S)-dihydroorotate:fumarate oxidoreductase (EC 1.3.98.1), encoded by Cpha266_0593.
- H2O + (S)-dihydroorotate <=> H(+) + N-carbamoyl-L-aspartate(2-) in the intracellular. (S)-dihydroorotate amidohydrolase (EC 3.5.2.3), encoded by Cpha266_1336 or MetaCyc_GHX4_1364_MONOMER.
- orotate + a quinol <=> a quinone + (S)-dihydroorotate in the intracellular. (S)-dihydroorotate:quinone oxidoreductase (EC 1.3.5.2), encoded by Cpha266_0593.
- H(+) + NADH(2-) + orotate <=> (S)-dihydroorotate + NAD(+) in the intracellular. (S)-dihydroorotate:NAD+ oxidoreductase (EC 1.3.1.14, 1.3.3.2, 1.3.99.11), encoded by Cpha266_0593.
- H2O + CMP <=> cytidine + phosphate in the intracellular. Cytidine-5'-monophosphate phosphohydrolase (EC 3.1.3.1, 3.1.3.2, 3.1.3.5), encoded by Cpha266_2034.
- H(+) + CMP + ADP <=> ATP + cytidine in the intracellular. ATP:cytidine 5'-phosphotransferase (EC 2.7.1.-, 2.7.1.48, 2.7.1.76), no gene assigned.
- H(+) + pseudouridine 5'-phosphate(2-) + ADP <=> ATP + pseudouridine in the intracellular. ATP:pseudouridine 5'-phosphotransferase (EC 2.7.1.83), no gene assigned.
- H(+) + CDP + ATP <=> CTP(3-) + ADP in the intracellular. ATP:CDP phosphotransferase (EC 2.7.4.3, 2.7.4.6), encoded by Cpha266_2368 or MetaCyc_GHX4_2409_MONOMER.
- H2O + CTP(3-) <=> H(+) + CDP + phosphate in the intracellular. CTP phosphohydrolase (EC 3.1.3.2, 3.1.3.8, 3.1.4.16, 3.1.4.37, 3.6.1.15, 3.6.1.28, 3.6.1.3, 3.6.1.5, 3.6.1.6, 3.6.1.9, 3.6.3.44, 3.6.4.1, 3.6.4.12, 3.6.4.13, 3.6.4.2, 3.6.4.8, 3.6.4.9), no gene assigned.
- CDP + ADP <=> ATP + CMP in the intracellular. ATP:CMP phosphotransferase (EC 2.7.4.14, 2.7.4.25, 2.7.4.3), encoded by Cpha266_0417 or MetaCyc_GHX4_427_MONOMER.
- H2O + CDP <=> H(+) + CMP + phosphate in the intracellular. CDP phosphohydrolase (EC 3.1.3.2, 3.1.3.31, 3.1.4.16, 3.1.4.37, 3.6.1.15, 3.6.1.5, 3.6.1.6, 3.6.1.9, 3.6.4.9), no gene assigned.

Genes: Cpha266_1782, Cpha266_2008, Cpha266_0417, MetaCyc_GHX4_2048_MONOMER, MetaCyc_GHX4_427_MONOMER, Cpha266_2031, MetaCyc_GHX4_2071_MONOMER, Cpha266_0530, Cpha266_0599, Cpha266_2459, MetaCyc_GHX4_541_MONOMER, MetaCyc_GHX4_610_MONOMER, MetaCyc_GHX4_1090_MONOMER, MetaCyc_GHX4_2666_MONOMER, MetaCyc_GHX4_2501_MONOMER, Cpha266_0719, MetaCyc_GHX4_731_MONOMER, Cpha266_1336, MetaCyc_GHX4_1364_MONOMER, Cpha266_0593, Cpha266_2571, MetaCyc_GHX4_2619_MONOMER, Cpha266_0552, Cpha266_0233, Cpha266_0234, Cpha266_2396, Cpha266_2368, MetaCyc_GHX4_2409_MONOMER, Cpha266_2661, MetaCyc_GHX4_2714_MONOMER, Cpha266_2034, Cpha266_1197, Cpha266_1905, MetaCyc_GHX4_1225_MONOMER, MetaCyc_GHX4_1819_MONOMER, Cpha266_0002, Cpha266_0536, Cpha266_0587, Cpha266_1195, Cpha266_1576, Cpha266_1652, Cpha266_2304, Cpha266_0943, MetaCyc_GHX4_966_MONOMER, MetaCyc_GHX4_2541_MONOMER, Cpha266_0825, Cpha266_0151, Cpha266_0666, MetaCyc_GHX4_841_MONOMER, Cpha266_1638, Cpha266_0702, MetaCyc_GHX4_1671_MONOMER, Cpha266_2677, MetaCyc_GHX4_2730_MONOMER, MetaCyc_GHX4_379_MONOMER

Subsystem: Pyrimidine metabolism